Fatty acid oxidation in Homo sapiens (part 2 of 3)
Subsystem of blankName (saracardoso/Metabolic_Models), a genome-scale metabolic model of Homo sapiens. It holds 455 reactions and 65 genes.

- FAD + H2O + palmitoyl-CoA -> FADH2 + 3-Hydroxyhexadecanoyl Coenzyme A in the mitochondria. Fatty Acid Beta Oxidation (C16->C16Oh), Mitochondrial, encoded by ACADVL and HADHA. PMID 9510849, 10657369.
- 3-Hydroxyhexadecanoyl Coenzyme A [mitochondria] <-> 3-Hydroxyhexadecanoyl Coenzyme A [cytosol]. Transport of 3-Hydroxyhexadecanoylcoa from Mitochondria into the Cytosol, encoded by DBI. PMID 20511713, 11859412, 16908521, 8001684.
- FAD + H2O + stearoyl-CoA -> FADH2 + (S)-3-Hydroxyoctadecanoyl Coenzyme A in the mitochondria. Fatty Acid Beta Oxidation (C18->C18Oh), Mitochondrial, encoded by ACADVL and HADHA. PMID 11751554.
- (S)-3-Hydroxyoctadecanoyl Coenzyme A [mitochondria] <-> (S)-3-Hydroxyoctadecanoyl Coenzyme A [cytosol]. Transport of (S)-3-Hydroxyoctadecanoyl Coenzyme A from Mitochondria into the Cytosol, encoded by DBI. PMID 20511713, 11859412, 16908521, 8001684.
- CoA + dihomo-gamma-linolenoyl-CoA + FAD + H2O + NAD+ -> acetyl-CoA + FADH2 + gamma-linolenoyl-CoA + H+ + NADH in the mitochondria. Beta Oxidation of Fatty Acid (EC 4.2.1.74), encoded by ACADM or ACADS.
- 5 CoA + gamma-linolenoyl-CoA + 5 H2O + 5 NAD+ + 2 O2 -> 5 acetyl-CoA + 5 H+ + 2 H2O2 + 5 NADH + octanoyl-CoA in the mitochondria. Beta Oxidation of Fatty Acid (EC 4.2.1.74), encoded by ACADM or ACADS.
- CoA + FAD + gamma-linolenoyl-CoA + H2O + NAD+ -> acetyl-CoA + FADH2 + H+ + NADH + 4,7,10-Hexadecatrienoyl Coenzyme A in the mitochondria. Fatty Acid Beta Oxidation (C18:3->C16:3), Mitochondrial, encoded by ACADVL and HADHA and HADHB. PMID 20195903, 20490924, 17143551.
- FAD + 4,7,10-Hexadecatrienoyl Coenzyme A -> FADH2 + 2,4,7,10-Hexadecatetraenoyl Coenzyme A in the mitochondria. Fatty Acid Beta Oxidation (C16:3->C16:4), Mitochondrial, encoded by ACADVL. PMID 17374501.
- H+ + NADPH + 2,4,7,10-Hexadecatetraenoyl Coenzyme A -> NADP+ + 3,7,10-Hexadecatrienoyl Coenzyme A in the mitochondria. Fatty Acid Beta Oxidation (C16:4->C16:3), Mitochondrial, encoded by DECR1. PMID 7818482.
- 3,7,10-Hexadecatrienoyl Coenzyme A -> 2,7,10-Hexadecatrienoyl Coenzyme A in the mitochondria. Isomerization (C16:3), Mitochondrial, encoded by ECI1. PMID 15351645.
- CoA + H2O + NAD+ + 2,7,10-Hexadecatrienoyl Coenzyme A -> acetyl-CoA + H+ + NADH + 5,8-Tetradecadienoyl Coenzyme A in the mitochondria. Fatty Acid Beta Oxidation (C16:3->C14:2), Mitochondrial, encoded by HADHA and HADHB. PMID 20195903, 20490924, 17143551.
- CoA + FAD + H2O + NAD+ + 5,8-Tetradecadienoyl Coenzyme A -> acetyl-CoA + FADH2 + H+ + NADH + 3,6-Dodecadienoyl Coenzyme A in the mitochondria. Fatty Acid Beta Oxidation (C14:2->C12:2), Mitochondrial, encoded by ACADVL and HADHA and HADHB. PMID 20195903, 20490924, 17143551.
- 3,6-Dodecadienoyl Coenzyme A -> 2,6-Dodecadienoyl Coenzyme A in the mitochondria. Isomerization (C12:2), Mitochondrial, encoded by ECI1. PMID 15351645.
- CoA + H2O + NAD+ + 2,6-Dodecadienoyl Coenzyme A -> 4-cis-decenoyl-CoA + acetyl-CoA + H+ + NADH in the mitochondria. Fatty Acid Beta Oxidation (C12:2->C10:1), Mitochondrial, encoded by ECHS1 and HADH and ACAA2. PMID 20195903, 20490924, 17143551.
- 4-cis-decenoyl-CoA + O2 -> 2-trans-4-cis-decadienoyl-CoA + H2O2 in the mitochondria. Acyl Coenzyme A Oxidase (EC 1.3.3.6), encoded by ACOX1. PMID 11356164, 7775433.
- 2-trans-4-cis-decadienoyl-CoA + H+ + NADPH -> NADP+ + trans-3-decenoyl-CoA in the mitochondria. Reduction (C10:2->C10:1), Mitochondrial, encoded by DECR1. PMID 7818482.
- (8Z,11Z,14Z,17Z)-eicosatetraenoyl-CoA + CoA + FAD + H2O + NAD+ -> (6Z,9Z,12Z,15Z)-octadecatetraenoyl-CoA + acetyl-CoA + FADH2 + H+ + NADH in the mitochondria. Beta Oxidation Fatty Acid (EC 4.2.1.74), encoded by ACADM or ACADS.
- (6Z,9Z,12Z,15Z)-octadecatetraenoyl-CoA + 5 CoA + FAD + 5 H2O + 5 NAD+ -> 5 acetyl-CoA + FADH2 + 5 H+ + 5 NADH + octanoyl-CoA in the mitochondria. Beta Oxidation of Fatty Acid (EC 4.2.1.74), encoded by ACADM or ACADS.
- (6Z,9Z,12Z,15Z)-octadecatetraenoyl-CoA + CoA + FAD + H2O + NAD+ -> acetyl-CoA + FADH2 + H+ + NADH + 4,7,10,13-Hexadecatetraenoyl Coenzyme A in the mitochondria. Fatty Acid Beta Oxidation (C18:4->C16:4), Mitochondrial, encoded by ACADVL and HADHA and HADHB. PMID 20195903, 20490924, 17143551.
- FAD + 4,7,10,13-Hexadecatetraenoyl Coenzyme A -> FADH2 + 2,4,7,10,13-Hexadecapentaenoyl Coenzyme A in the mitochondria. Fatty Acid Beta Oxidation (C16:4->C16:5), Mitochondrial, encoded by ACADVL. PMID 17374501.
- H+ + NADPH + 2,4,7,10,13-Hexadecapentaenoyl Coenzyme A -> NADP+ + 3,7,10,13-Hexadecatetraenoyl Coenzyme A in the mitochondria. Fatty Acid Beta Oxidation (C16:5->C16:4), Mitochondrial, encoded by DECR1. PMID 7818482.
- 3,7,10,13-Hexadecatetraenoyl Coenzyme A -> 2,7,10,13-Hexadecatetraenoyl Coenzyme A in the mitochondria. Isomerization (C16:4), Mitochondrial, encoded by ECI1. PMID 15351645.
- CoA + H2O + NAD+ + 2,7,10,13-Hexadecatetraenoyl Coenzyme A -> acetyl-CoA + H+ + NADH + 5,8,11-Tetradecatrienoyl Coenzyme A in the mitochondria. Fatty Acid Beta Oxidation (C16:4->C14:3), Mitochondrial, encoded by HADHA and HADHB. PMID 20195903, 20490924, 17143551.
- (7Z,10Z,13Z,16Z)-docosatetraenoyl-CoA + CoA + FAD + H2O + NAD+ -> acetyl-CoA + arachidonyl-CoA + FADH2 + H+ + NADH in the mitochondria. Beta Oxidation of Long Chain Fatty Acid (EC 4.2.1.74), encoded by ACADM or ACADS.
- arachidonyl-CoA + 9 CoA + 5 FAD + 9 H2O + 9 NAD+ -> 10 acetyl-CoA + 5 FADH2 + 9 H+ + 9 NADH in the mitochondria. Beta Oxidation of Long Chain Fatty Acid (EC 1.3.99.3), encoded by ACADM or ACADS. PMID 2565344, 3035565.
- (4Z,7Z,10Z,13Z,16Z)-docosapentaenoyl-CoA + CoA + H2O + NAD+ + O2 -> (5Z,8Z,11Z,14Z,17Z)-eicosapentaenoyl-CoA + acetyl-CoA + H+ + H2O2 + NADH in the mitochondria. Beta Oxidation of Long Chain Fatty Acid (EC 4.2.1.74), encoded by ACADM or ACADS.
- (5Z,8Z,11Z,14Z,17Z)-eicosapentaenoyl-CoA + CoA + H2O + NAD+ -> (6Z,9Z,12Z,15Z)-octadecatetraenoyl-CoA + acetyl-CoA + H+ + NADH in the mitochondria. Beta Oxidation of Fatty Acid (EC 4.2.1.74), encoded by ACADM or ACADS.
- (4Z,7Z,10Z,13Z,16Z,19Z)-docosahexaenoyl-CoA + CoA + H2O + NAD+ -> (5Z,8Z,11Z,14Z,17Z)-eicosapentaenoyl-CoA + acetyl-CoA + H+ + NADH in the mitochondria. Beta Oxidation of Long Chain Fatty Acid (EC 4.2.1.74), encoded by ACADM or ACADS. PMID 2565344, 3035565.
- (15Z)-tetracosenoyl-CoA + 3 CoA + 3 H2O + 3 NAD+ + 3 O2 -> 3 acetyl-CoA + 3 H+ + 3 H2O2 + 3 NADH + oleoyl-CoA in the peroxisome. Beta Oxidation of Long Chain Fatty Acid (EC 4.2.1.74), encoded by (ACAA1 and HSD17B4 and ACOX1) or (ACAA1 and EHHADH and ACOX1).
- (9Z,12Z,15Z,18Z)-tetracosatetraenoyl-CoA + CoA + H2O + NAD+ + O2 -> acetyl-CoA + H+ + H2O2 + NADH + (7Z,10Z,13Z,16Z)-docosatetraenoyl-CoA in the peroxisome. Beta Oxidation of Long Chain Fatty Acid (EC 4.2.1.74), encoded by (ACAA1 and HSD17B4 and ACOX1) or (ACAA1 and EHHADH and ACOX1).
- CoA + H2O + NAD+ + O2 + (7Z,10Z,13Z,16Z)-docosatetraenoyl-CoA -> acetyl-CoA + arachidonyl-CoA + H+ + H2O2 + NADH in the peroxisome. Beta Oxidation of Long Chain Fatty Acid (EC 4.2.1.74), encoded by (ACAA1 and HSD17B4 and ACOX1) or (ACAA1 and EHHADH and ACOX1). Closed in the default model.
- arachidonyl-CoA + L-carnitine -> CoA + arachidonyl-carnitine in the peroxisome. Palmitoyl Coenzyme A:L-Carnitine O-Palmitoyltransferase (EC 2.3.1.21), encoded by CPT1A and CPT2. PMID 1735445, 1988962, 2355017, 6361812, 7892212.
- (9Z,12Z,15Z,18Z,21Z)-tetracosapentaenoyl-CoA + CoA + H2O + NAD+ + O2 -> acetyl-CoA + H+ + H2O2 + NADH + (7Z,10Z,13Z,16Z,19Z)-docosapentaenoyl-CoA in the peroxisome. Beta Oxidation of Long Chain Fatty Acid (EC 4.2.1.74), encoded by (ACAA1 and HSD17B4 and ACOX1) or (ACAA1 and EHHADH and ACOX1).
- (6Z,9Z,12Z,15Z,18Z)-tetracosapentaenoyl-CoA + CoA + H2O + NAD+ + O2 -> (4Z,7Z,10Z,13Z,16Z)-docosapentaenoyl-CoA + acetyl-CoA + H+ + H2O2 + NADH in the peroxisome. Beta Oxidation of Long Chain Fatty Acid (EC 4.2.1.74), encoded by (ACAA1 and HSD17B4 and ACOX1) or (ACAA1 and EHHADH and ACOX1).
- (4Z,7Z,10Z,13Z,16Z)-docosapentaenoyl-CoA + CoA + H2O + NAD+ + O2 -> acetyl-CoA + H+ + H2O2 + NADH + (5Z,8Z,11Z,14Z,17Z)-eicosapentaenoyl-CoA in the peroxisome. Beta Oxidation of Long Chain Fatty Acid (EC 4.2.1.74), encoded by (ACAA1 and HSD17B4 and ACOX1) or (ACAA1 and EHHADH and ACOX1). Closed in the default model.
- CoA + H2O + NAD+ + (5Z,8Z,11Z,14Z,17Z)-eicosapentaenoyl-CoA -> acetyl-CoA + H+ + NADH + (6Z,9Z,12Z,15Z)-octadecatetraenoyl-CoA in the peroxisome. Beta Oxidation of Long Chain Fatty Acid (EC 4.2.1.74), encoded by (ACAA1 and EHHADH and ACOX1) or (ACAA1 and HSD17B4 and ACOX1). Closed in the default model.
- 5 CoA + 5 H2O + 5 NAD+ + O2 + (6Z,9Z,12Z,15Z)-octadecatetraenoyl-CoA -> 5 acetyl-CoA + 5 H+ + H2O2 + 5 NADH + octanoyl-CoA in the peroxisome. Beta Oxidation of Long Chain Fatty Acid (EC 4.2.1.74), encoded by (ACAA1 and HSD17B4 and ACOX1) or (ACAA1 and EHHADH and ACOX1). Closed in the default model.
- CoA + H2O + NAD+ + O2 + octanoyl-CoA -> acetyl-CoA + H+ + H2O2 + hexanoyl-CoA + NADH in the peroxisome. Fatty Acid Beta Oxidation (C8->C6), Peroxisomal, encoded by ACAA1 and EHHADH and HSD17B4 and ACOX1. PMID 11411544. Closed in the default model.
- CoA + H2O + hexanoyl-CoA + NAD+ + O2 -> acetyl-CoA + butyryl-CoA + H+ + H2O2 + NADH in the peroxisome. Fatty Acid Beta Oxidation (C6->C4), Peroxisomal, encoded by ACAA1 and EHHADH and HSD17B4 and ACOX1. PMID 11356164. Closed in the default model.
- H2O + hexanoyl-CoA -> CoA + H+ + Hexanoate (N-C6:0) in the peroxisome. Acylcoa Hydrolase, Peroxisome, no gene assigned. Closed in the default model.
- CoA + H2O + NAD+ + O2 + (6Z,9Z,12Z,15Z)-octadecatetraenoyl-CoA -> acetyl-CoA + H+ + H2O2 + NADH + 4,7,10,13-Hexadecatetraenoyl Coenzyme A in the peroxisome. Fatty Acid Beta Oxidation (C18:4->C16:4), Peroxisomal, encoded by ACAA1 and EHHADH and HSD17B4 and ACOX1. PMID 20558530.
- O2 + 4,7,10,13-Hexadecatetraenoyl Coenzyme A -> H2O2 + 2,4,7,10,13-Hexadecapentaenoyl Coenzyme A in the peroxisome. Fatty Acid Beta Oxidation (C16:4->C16:5), Peroxisomal, encoded by ACOX1. PMID 18536048, 17458872.
- H+ + NADPH + 2,4,7,10,13-Hexadecapentaenoyl Coenzyme A -> NADP+ + 3,7,10,13-Hexadecatetraenoyl Coenzyme A in the peroxisome. Fatty Acid Beta Oxidation (C16:5->C16:4), Peroxisomal, encoded by DECR2. PMID 11514237.
- 3,7,10,13-Hexadecatetraenoyl Coenzyme A -> 2,7,10,13-Hexadecatetraenoyl Coenzyme A in the peroxisome. Isomerization (C16:4), Peroxisomal, encoded by EHHADH or ECI2. PMID 1495956, 2303409, 10419495, 3582650.
- CoA + H2O + NAD+ + 2,7,10,13-Hexadecatetraenoyl Coenzyme A -> acetyl-CoA + H+ + NADH + 5,8,11-Tetradecatrienoyl Coenzyme A in the peroxisome. Fatty Acid Beta Oxidation (C16:4->C14:3), Peroxisomal, encoded by ACAA1 and EHHADH and HSD17B4. PMID 7876265, 20558530.
- CoA + H2O + NAD+ + O2 + 5,8,11-Tetradecatrienoyl Coenzyme A -> acetyl-CoA + H+ + H2O2 + NADH + 3,6,9-Dodecatrienoyl Coenzyme A in the peroxisome. Fatty Acid Beta Oxidation (C14:3->C12:3), Peroxisomal, encoded by ACAA1 and EHHADH and HSD17B4 and ACOX1. PMID 20558530.
- 3,6,9-Dodecatrienoyl Coenzyme A -> 2,6,9-Dodecatrienoyl Coenzyme A in the peroxisome. Isomerization (C12:3), Peroxisomal, encoded by EHHADH or ECI2. PMID 1495956, 2303409, 10419495, 3582650.
- CoA + H2O + NAD+ + 2,6,9-Dodecatrienoyl Coenzyme A -> acetyl-CoA + H+ + NADH + 4,7-Decadienoyl Coenzyme A in the peroxisome. Fatty Acid Beta Oxidation (C12:3->C10:2), Peroxisomal, encoded by ACAA1 and EHHADH and HSD17B4. PMID 20558530, 20064629.
- O2 + 4,7-Decadienoyl Coenzyme A -> H2O2 + 2,4,7-Decatrienoyl Coenzyme A in the peroxisome. Fatty Acid Beta Oxidation (C10:2->C10:3), Peroxisomal, encoded by ACOX1. PMID 18536048, 17458872.
- H+ + NADPH + 2,4,7-Decatrienoyl Coenzyme A -> NADP+ + 3,7-Decadienoyl Coenzyme A in the peroxisome. Fatty Acid Beta Oxidation (C10:3->C10:2), Peroxisomal, encoded by DECR2. PMID 11514237.
- 3,7-Decadienoyl Coenzyme A -> 2,7-Decadienoyl Coenzyme A in the peroxisome. Isomerization (C10:2), Peroxisomal, encoded by EHHADH or ECI2. PMID 1495956, 2303409, 10419495, 3582650.
- CoA + H2O + NAD+ + 2,7-Decadienoyl Coenzyme A -> acetyl-CoA + H+ + NADH + 5-Octenoyl Coenzyme A in the peroxisome. Fatty Acid Beta Oxidation (C10:2->C8:1), Peroxisomal, encoded by ACAA1 and EHHADH and HSD17B4. PMID 20558530.
- CoA + H2O + NAD+ + O2 + 5-Octenoyl Coenzyme A -> acetyl-CoA + H+ + H2O2 + NADH + 3-Hexenoyl Coenzyme A in the peroxisome. Fatty Acid Beta Oxidation (C8:1->C6:1), Peroxisomal, encoded by ACAA1 and EHHADH and HSD17B4 and ACOX1. PMID 20558530.
- 3-Hexenoyl Coenzyme A -> (2E)-hexenoyl-CoA in the peroxisome. Isomerization (C6:1), Peroxisomal, encoded by EHHADH or ECI2. PMID 1495956, 2303409, 10419495, 3582650.
- (2E)-hexenoyl-CoA + CoA + H2O + NAD+ -> acetyl-CoA + butyryl-CoA + H+ + NADH in the peroxisome. Fatty Acid Beta Oxidation (C6:1->C4:0), Peroxisomal, encoded by ACAA1 and EHHADH and HSD17B4. PMID 20064629.
- (4Z,7Z,10Z,13Z,16Z)-docosapentaenoyl-CoA + O2 -> H2O2 + 2,4,7,10,13,16-Docosahexenoyl Coenzyme A in the peroxisome. Fatty Acid Beta Oxidation (C22:5->C22:6), Peroxisomal, encoded by ACOX1. PMID 18536048, 17458872.
- H+ + NADPH + 2,4,7,10,13,16-Docosahexenoyl Coenzyme A -> NADP+ + 3,7,10,13,16-Docosapentenoyl Coenzyme A in the peroxisome. Fatty Acid Beta Oxidation (C22:6->C22:5), Peroxisomal, encoded by DECR2. PMID 11514237.
- 3,7,10,13,16-Docosapentenoyl Coenzyme A -> 2,7,10,13,16-Docosapentenoyl Coenzyme A in the peroxisome. Isomerization (C22:5), Peroxisomal, encoded by EHHADH or ECI2. PMID 1495956, 2303409, 10419495, 3582650.
- CoA + H2O + NAD+ + 2,7,10,13,16-Docosapentenoyl Coenzyme A -> acetyl-CoA + H+ + NADH + 5,8,11,14-Eicosatetraenoyl Coenzyme A in the peroxisome. Fatty Acid Beta Oxidation (C22:5->C20:4), Peroxisomal, encoded by ACAA1 and EHHADH and HSD17B4. PMID 20064629.
- O2 + 5,8,11,14-Eicosatetraenoyl Coenzyme A -> H2O2 + 2,5,8,11,14-Eicosapentaenoyl Coenzyme A in the peroxisome. Fatty Acid Beta Oxidation (C20:4->C20:5), Peroxisomal, encoded by ACOX1. PMID 18536048, 17458872.
- CoA + H2O + NAD+ + 2,5,8,11,14-Eicosapentaenoyl Coenzyme A -> acetyl-CoA + H+ + NADH + 3,6,9,12-Octadecatetraenoyl Coenzyme A in the peroxisome. Fatty Acid Beta Oxidation (C20:5->C18:4), Peroxisomal, encoded by ACAA1 and EHHADH and HSD17B4. PMID 20064629.
- 3,6,9,12-Octadecatetraenoyl Coenzyme A -> 2,6,9,12-Octadecatetraenoyl Coenzyme A in the peroxisome. Isomerization (C18:4), Peroxisomal, encoded by EHHADH or ECI2. PMID 1495956, 2303409, 10419495, 3582650.
- CoA + H2O + NAD+ + 2,6,9,12-Octadecatetraenoyl Coenzyme A -> acetyl-CoA + H+ + NADH + 4,7,10-Hexadecatrienoyl Coenzyme A in the peroxisome. Fatty Acid Beta Oxidation (C18:4->C16:3), Peroxisomal, encoded by ACAA1 and EHHADH and HSD17B4. PMID 20064629.
- O2 + 4,7,10-Hexadecatrienoyl Coenzyme A -> H2O2 + 2,4,7,10-Hexadecatetraenoyl Coenzyme A in the peroxisome. Fatty Acid Beta Oxidation (C16:3->C16:4), Peroxisomal, encoded by ACOX1. PMID 18536048, 17458872.
- H+ + NADPH + 2,4,7,10-Hexadecatetraenoyl Coenzyme A -> NADP+ + 3,7,10-Hexadecatrienoyl Coenzyme A in the peroxisome. Fatty Acid Beta Oxidation (C16:4->C16:3), Peroxisomal, encoded by DECR2. PMID 11514237.
- 3,7,10-Hexadecatrienoyl Coenzyme A -> 2,7,10-Hexadecatrienoyl Coenzyme A in the peroxisome. Isomerization (C16:3), Peroxisomal, encoded by EHHADH or ECI2. PMID 1495956, 2303409, 10419495, 3582650.
- CoA + H2O + NAD+ + 2,7,10-Hexadecatrienoyl Coenzyme A -> acetyl-CoA + H+ + NADH + 5,8-Tetradecadienoyl Coenzyme A in the peroxisome. Fatty Acid Beta Oxidation (C16:3->C14:2), Peroxisomal, encoded by ACAA1 and EHHADH and HSD17B4. PMID 20558530.
- CoA + H2O + NAD+ + O2 + 5,8-Tetradecadienoyl Coenzyme A -> acetyl-CoA + H+ + H2O2 + NADH + 3,6-Dodecadienoyl Coenzyme A in the peroxisome. Fatty Acid Beta Oxidation (C14:2->C12:2), Peroxisomal, encoded by ACAA1 and EHHADH and HSD17B4 and ACOX1. PMID 20558530.
- 3,6-Dodecadienoyl Coenzyme A -> 2,6-Dodecadienoyl Coenzyme A in the peroxisome. Isomerization (C12:2), Peroxisomal, encoded by EHHADH or ECI2. PMID 1495956, 2303409, 10419495, 3582650.
- CoA + H2O + NAD+ + 2,6-Dodecadienoyl Coenzyme A -> 4-cis-decenoyl-CoA + acetyl-CoA + H+ + NADH in the peroxisome. Fatty Acid Beta Oxidation (C12:2->C10:1), Peroxisomal, encoded by ACAA1 and EHHADH and HSD17B4. PMID 20558530.
- 4-cis-decenoyl-CoA + FAD -> 2-trans-4-cis-decadienoyl-CoA + FADH2 in the peroxisome. RE1519X (EC 1.3.99.13), encoded by ACOX3 or ACOX1. PMID 10407780, 11356167, 8973539. Closed in the default model.
- 2-trans-4-cis-decadienoyl-CoA + H+ + NADPH -> NADP+ + trans-3-decenoyl-CoA in the peroxisome. Fatty Acid Beta Oxidation (C10:2->C10:1), Peroxisomal, encoded by DECR2. PMID 11514237. Closed in the default model.
- 4-cis-decenoyl-CoA + O2 -> 2-trans-4-cis-decadienoyl-CoA + H2O2 in the peroxisome. Fatty Acid Beta Oxidation (C10:1->C10:2), Peroxisomal, encoded by ACOX1. PMID 18536048, 17458872.
- (6Z,9Z,12Z,15Z,18Z,21Z)-tetracosahexaenoyl-CoA + CoA + H2O + NAD+ + O2 -> (4Z,7Z,10Z,13Z,16Z,19Z)-docosahexaenoyl-CoA + acetyl-CoA + H+ + H2O2 + NADH in the peroxisome. Beta Oxidation of Long Chain Fatty Acid (EC 4.2.1.74), encoded by (ACAA1 and HSD17B4 and ACOX1) or (ACAA1 and EHHADH and ACOX1).
- (4Z,7Z,10Z,13Z,16Z,19Z)-docosahexaenoyl-CoA + CoA + H2O + NAD+ -> acetyl-CoA + H+ + NADH + (5Z,8Z,11Z,14Z,17Z)-eicosapentaenoyl-CoA in the peroxisome. Beta Oxidation of Long Chain Fatty Acid (EC 4.2.1.74), encoded by (ACAA1 and HSD17B4 and ACOX1) or (ACAA1 and EHHADH and ACOX1). Closed in the default model.
- CoA + H2O + hexacosanoyl-CoA + NAD+ + O2 -> acetyl-CoA + H+ + H2O2 + NADH + tetracosanoyl-CoA in the peroxisome. Beta Oxidation of Long Chain Fatty Acid (EC 4.2.1.74), encoded by (ACAA1 and HSD17B4 and ACOX1) or (ACAA1 and EHHADH and ACOX1).
- 2 CoA + 2 H2O + 2 NAD+ + 2 O2 + tetracosanoyl-CoA -> 2 acetyl-CoA + eicosanoyl-CoA + 2 H+ + 2 H2O2 + 2 NADH in the peroxisome. Beta Oxidation of Long Chain Fatty Acid (EC 4.2.1.74), encoded by (ACAA1 and HSD17B4 and ACOX1) or (ACAA1 and EHHADH and ACOX1). Closed in the default model.
- CoA + eicosanoyl-CoA + H2O + NAD+ + O2 -> acetyl-CoA + H+ + H2O2 + NADH + stearoyl-CoA in the peroxisome. Beta Oxidation of Long Chain Fatty Acid (EC 4.2.1.74), encoded by (ACAA1 and HSD17B4 and ACOX1) or (ACAA1 and EHHADH and ACOX1). Closed in the default model.
- CoA + H2O + NAD+ + O2 + stearoyl-CoA -> acetyl-CoA + H+ + H2O2 + NADH + palmitoyl-CoA in the peroxisome. Beta Oxidation of Long Chain Fatty Acid (EC 2.3.1.16), encoded by (ACAA1 and HSD17B4 and ACOX1) or (ACAA1 and EHHADH and ACOX1). Closed in the default model.
- 4 CoA + 4 H2O + 4 NAD+ + 4 O2 + palmitoyl-CoA -> 4 acetyl-CoA + 4 H+ + 4 H2O2 + 4 NADH + octanoyl-CoA in the peroxisome. Beta Oxidation of Long Chain Fatty Acid (EC 4.2.1.74), encoded by (ACAA1 and HSD17B4 and ACOX1) or (ACAA1 and EHHADH and ACOX1). Closed in the default model.
- L-carnitine + palmitoyl-CoA <-> CoA + L-palmitoylcarnitine in the peroxisome. Palmitoyl Coenzyme A:L-Carnitine O-Palmitoyltransferase (EC 2.3.1.21), encoded by CPT1A and CPT2. PMID 1735445, 1988962, 2355017, 6361812, 7892212.
- CoA + H2O + NAD+ + O2 + palmitoyl-CoA -> acetyl-CoA + H+ + H2O2 + myristoyl-CoA + NADH in the peroxisome. Fatty Acid Beta Oxidation (C16->C14), Peroxisomal, encoded by ACAA1 and EHHADH and HSD17B4 and ACOX1. PMID 11411544, 7876265. Closed in the default model.
- CoA + H2O + myristoyl-CoA + NAD+ + O2 -> acetyl-CoA + H+ + H2O2 + lauroyl-CoA + NADH in the peroxisome. Fatty Acid Beta Oxidation (C14->C12), Peroxisomal, encoded by ACAA1 and EHHADH and HSD17B4 and ACOX1. PMID 11411544. Closed in the default model.
- CoA + H2O + lauroyl-CoA + NAD+ + O2 -> acetyl-CoA + decanoyl-CoA + H+ + H2O2 + NADH in the peroxisome. Fatty Acid Beta Oxidation (C12->C10), Peroxisomal, encoded by ACAA1 and EHHADH and HSD17B4 and ACOX1. PMID 11411544. Closed in the default model.
- CoA + decanoyl-CoA + H2O + NAD+ + O2 -> acetyl-CoA + H+ + H2O2 + NADH + octanoyl-CoA in the peroxisome. Fatty Acid Beta Oxidation (C10->C8), Peroxisomal, encoded by ACAA1 and EHHADH and HSD17B4 and ACOX1. PMID 11411544.
- CoA + H2O + NAD+ + O2 + tetracosanoyl-CoA -> acetyl-CoA + docosanoyl-CoA + H+ + H2O2 + NADH in the peroxisome. Fatty Acid Beta Oxidation (C24->C22), Peroxisomal, encoded by ACAA1 and EHHADH and HSD17B4 and ACOX1. PMID 2117919. Closed in the default model.
- CoA + docosanoyl-CoA + H2O + NAD+ + O2 -> acetyl-CoA + eicosanoyl-CoA + H+ + H2O2 + NADH in the peroxisome. Fatty Acid Beta Oxidation (C22->C20), Peroxisomal, encoded by ACAA1 and EHHADH and HSD17B4 and ACOX1. PMID 11124748.
- heptadecanoylcarnitine [cytosol] <-> heptadecanoylcarnitine [mitochondria]. Heptadecanoate Transport into the Mitochondria (EC 1.1.1.88), encoded by SLC25A20. PMID 14598172.
- cholesterol + PC-LD pool -> cholesterol-ester pool + 2-lysolecithin pool in the extracellular. Lecithin-Cholesterol Acyltransferase (EC 2.3.1.43), encoded by LCAT. PMID 11435418, 11966470. Closed in the default model.
- (6Z,9Z)-octadecadienoylcarnitine [cytosol] <-> (6Z,9Z)-octadecadienoylcarnitine [mitochondria]. Transport into the Mitochondria (Carnitine) (EC 4.4.1.5), encoded by SLC25A20.
- linoleic-carnitine [cytosol] <-> linoleic-carnitine [mitochondria]. Transport into the Mitochondria (Carnitine), encoded by SLC25A20.
- gamma-linolenoylcarnitine [cytosol] <-> gamma-linolenoylcarnitine [mitochondria]. Transport into the Mitochondria (Carnitine), encoded by SLC25A20.
- O-propanoylcarnitine [peroxisome] -> O-propanoylcarnitine [cytosol]. Transport into the Cytosol from Peroxisome (Carnitine), no gene assigned. PMID 7654220.
- O-propanoylcarnitine [cytosol] <-> O-propanoylcarnitine [mitochondria]. Transport into the Mitochondria from Cytosol (Carnitine), encoded by SLC25A20. PMID 7654220.
- pentadecanoylcarnitine [cytosol] <-> pentadecanoylcarnitine [mitochondria]. Pentadecanoate Transport into the Mitochondria (EC 4.2.1.17), encoded by SLC25A20. PMID 14598172.
- (6Z,9Z,12Z,15Z)-octadecatetraenoylcarnitine [cytosol] <-> (6Z,9Z,12Z,15Z)-octadecatetraenoylcarnitine [mitochondria]. Transport into the Mitochondria (Carnitine) (EC 2.4.99.7), encoded by SLC25A20.
- (9Z,12Z,15Z,18Z,21Z)-tetracosapentaenoylcarnitine [cytosol] <-> (9Z,12Z,15Z,18Z,21Z)-tetracosapentaenoylcarnitine [mitochondria]. Transport into the Mitochondria (Carnitine), encoded by SLC25A20.
- (6Z,9Z,12Z,15Z,18Z)-tetracosapentaenoylcarnitine [cytosol] <-> (6Z,9Z,12Z,15Z,18Z)-tetracosapentaenoylcarnitine [mitochondria]. Transport into the Mitochondria (Carnitine) (EC 3.6.1.15), encoded by SLC25A20.
- (9Z,12Z,15Z,18Z)-tetracosatetraenoylcarnitine [cytosol] <-> (9Z,12Z,15Z,18Z)-tetracosatetraenoylcarnitine [mitochondria]. Transport into the Mitochondria (Carnitine), encoded by SLC25A20.
- (5Z,8Z,11Z,14Z,17Z)-eicosapentaenoylcarnitine [cytosol] <-> (5Z,8Z,11Z,14Z,17Z)-eicosapentaenoylcarnitine [mitochondria]. Transport into the Mitochondria (Carnitine) (EC 1.11.1.7), encoded by SLC25A20.
- tetradecenoylcarnitine(5) [cytosol] <-> tetradecenoylcarnitine(5) [mitochondria]. Transport into the Mitochondria (Carnitine) (EC 2.7.1.28), encoded by SLC25A20.
- L-carnitine + linoleoyl-CoA -> CoA + linoleic-carnitine in the peroxisome. Palmitoyl Coenzyme A:L-Carnitine O-Palmitoyltransferase (EC 2.3.1.21), encoded by CPT1A and CPT2. PMID 1735445, 1988962, 2355017, 6361812, 7892212.
- ATP + CoA + palmitolate -> AMP + PPi + (2E)-hexadecenoyl-CoA in the endoplasmic reticulum. Long-Chain-Fatty-Acid---Coa Ligase (EC 6.2.1.3), encoded by ACSL4 or ACSL3 or ACSBG2 or SLC27A2 or ACSL1 or ACSL6 or ACSL5. PMID 8584017. Closed in the default model.
- ATP + CoA + palmitolate -> AMP + PPi + (2E)-hexadecenoyl-CoA in the cytosol. Long-Chain-Fatty-Acid---Coa Ligase (EC 6.2.1.3), encoded by ACSL4 or ACSL3 or ACSBG2 or SLC27A2 or ACSL1 or ACSL6 or ACSL5. PMID 8584017. Closed in the default model.
- ATP + CoA + 8 H+ + stearidonic acid -> AMP + PPi + stearoyl-CoA in the endoplasmic reticulum. Long-Chain-Fatty-Acid---Coa Ligase (EC 6.2.1.3), encoded by ACSL4 or ACSL3 or ACSBG2 or SLC27A2 or ACSL1 or ACSL6 or ACSL5. PMID 8584017.
- ATP + CoA + linolenate -> AMP + gamma-linolenoyl-CoA + PPi in the endoplasmic reticulum. Long-Chain-Fatty-Acid---Coa Ligase (EC 6.2.1.3), encoded by ACSL4 or ACSL3 or ACSBG2 or SLC27A2 or ACSL1 or ACSL6 or ACSL5. PMID 8584017. Closed in the default model.
- 3-oxooleoyl-CoA + CoA -> acetyl-CoA + palmitoleoyl-CoA in the mitochondria. Long-Chain-Acyl Coenzyme A Dehydrogenase (EC 2.3.1.86), encoded by (HADHB and ACAA2) or (ACAA1 and HADHB).
- FAD + linoleoyl-CoA -> FADH2 + trans,cis,cis-2,9,12-octadecatrienoyl-CoA in the peroxisome. RE1516X (EC 1.3.99.13), encoded by ACOX3 or ACOX1. PMID 10407780, 11356167, 8973539. Closed in the default model.
- cis,cis-palmito-7,10-dienoyl-CoA + FAD -> FADH2 + trans,cis,cis-2,7,10-hexadecatrienoyl-CoA in the peroxisome. RE1517X (EC 1.3.99.13), encoded by ACOX3 or ACOX1. PMID 10407780, 11356167, 8973539. Closed in the default model.
- cis,cis-myristo-5,8-dienoyl-CoA + FAD -> FADH2 + trans-2-cis,cis-5,8-tetradecatrienoyl-CoA in the peroxisome. RE1518X (EC 1.3.99.13), encoded by ACOX3 or ACOX1. PMID 10407780, 11356167, 8973539. Closed in the default model.
- ATP + CoA + palmitolate -> AMP + palmitoleoyl-CoA + PPi in the mitochondria. Long-Chain-Fatty-Acid- Coenzyme A Ligase (EC 6.2.1.3), encoded by ACSL4 or ACSL3 or ACSL1 or ACSL6 or ACSL5. PMID 10479480, 9784915. Closed in the default model.
- FAD + palmitoleoyl-CoA -> FADH2 + trans,cis-hexadeca-2,9-dienoyl-CoA in the peroxisome. RE2913X (EC 1.3.99.3), encoded by ACOX3 or ACOX1. PMID 1047780, 11135616, 8973539. Closed in the default model.
- (7Z)-tetradecenoyl-CoA + FAD -> FADH2 + trans,cis-myristo-2,7-dienoyl-CoA in the peroxisome. RE2914X (EC 1.3.99.3), encoded by ACOX3 or ACOX1. PMID 1047780, 11135616, 8973539. Closed in the default model.
- cis,cis-myristo-5,8-dienoyl-CoA + O2 -> H2O2 + trans-2-cis,cis-5,8-tetradecatrienoyl-CoA in the mitochondria. Acyl Coenzyme A Oxidase (EC 1.3.3.6), encoded by ACOX1. PMID 10407780, 7775433.
- trans-2-cis,cis-5,8-tetradecatrienoyl-CoA <-> (3E,5Z,8Z)-Tetradecatrienoyl Coenzyme A in the mitochondria. Dodecenoyl Coenzyme A Isomerase (EC 5.3.3.8), encoded by EHHADH or ECI1 or ECI2. PMID 10407780, 7775433.
- (3E,5Z,8Z)-Tetradecatrienoyl Coenzyme A <-> Trans-2-Cis,Cis-4,8-Tetradecatrienoyl Coenzyme A in the mitochondria. RE3000M (EC 2.3.1.16), encoded by ECH1. PMID 10407780, 7775433.
- H+ + NADPH + Trans-2-Cis,Cis-4,8-Tetradecatrienoyl Coenzyme A <-> NADP+ + Trans-3-Cis-8-Tetradecadienoyl Coenzyme A in the mitochondria. 2,4-Dienoyl Coenzyme A Reductase (NADPH) (EC 1.3.1.34), encoded by DECR1. PMID 10407780, 7775433.
- Trans-2-Cis-8-Tetradecadienoyl Coenzyme A <-> Trans-3-Cis-8-Tetradecadienoyl Coenzyme A in the mitochondria. Dodecenoyl Coenzyme A Isomerase (EC 5.3.3.8), encoded by EHHADH or ECI1 or ECI2. PMID 10407780, 7775433.
- H2O + Trans-2-Cis-8-Tetradecadienoyl Coenzyme A <-> (3S)-3-Hydroxy-Cis-8-Tetradecenoyl Coenzyme A in the mitochondria. Enoyl Coenzyme A Hydratase (EC 4.2.1.17), encoded by HADHA or EHHADH or ECHS1 or HADHB. PMID 10407780, 7775433.
- NAD+ + (3S)-3-Hydroxy-Cis-8-Tetradecenoyl Coenzyme A <-> H+ + NADH + 3-Oxo-Cis-8-Tetradecenoyl Coenzyme A in the mitochondria. 3-Hydroxyacyl Coenzyme A Dehydrogenase (EC 1.1.1.35), encoded by HSD17B10 or EHHADH or HSD17B4 or HADH. PMID 10407780, 7775433.
- ATP + CoA + phytanic acid -> AMP + PPi + 3(S)-Phytanoyl Coenzyme A in the peroxisome. Phytanate- Coenzyme A Ligase (EC 6.2.1.24), encoded by SLC27A2. PMID 11356164. Closed in the default model.
- AKG + O2 + 3(S)-Phytanoyl Coenzyme A -> CO2 + succinate + 3(S)-2-Hydroxyphytanoyl Coenzyme A in the peroxisome. Phytanoyl Coenzyme A Dioxygenase (EC 1.14.11.18), encoded by PHYH. PMID 8954107. Closed in the default model.
- 3(S)-2-Hydroxyphytanoyl Coenzyme A -> 2(S)-pristanal + formyl-CoA in the peroxisome. RE3072X (EC 1.2.1.3), encoded by HACL1. PMID 10468558. Closed in the default model.
- 2(S)-pristanal + H2O + NAD+ <-> 2 H+ + NADH + pristanic acid in the peroxisome. Long-Chain-Aldehyde Dehydrogenase (EC 1.2.1.48), no gene assigned. PMID 11356164, 9662422.
- ATP + CoA + pristanic acid -> (2S)-pristanoyl-CoA + AMP + PPi in the peroxisome. Long-Chain-Fatty-Acid- Coenzyme A Ligase (EC 6.2.1.3), encoded by ACSL4 or ACSL3 or SLC27A2 or ACSL1 or ACSL6 or ACSL5. PMID 11060359, 11356164. Closed in the default model.
- ATP + CoA + pristanic acid -> AMP + PPi + Pristanoyl Coenzyme A in the peroxisome. Fatty Acid Activation (C15), Peroxisomal, encoded by SLC27A2. PMID 11591435, 10198260. Closed in the default model.
- 3 CoA + 3 H2O + 3 NAD+ + 2 O2 + Pristanoyl Coenzyme A -> acetyl-CoA + 5 H+ + 2 H2O2 + 3 NADH + 2 propanoyl-CoA + 4,8-Dimethylnonanoyl Coenzyme A in the peroxisome. Peroxisomal Lumped Long Chain Fatty Acid Oxidation (EC 3.1.4.17), encoded by ACAA1 and ACOX3 and EHHADH and HSD17B4. PMID 11591435, 12814641, 15599942, 1679347, 7487879, 8188243.
- L-carnitine + 4,8-Dimethylnonanoyl Coenzyme A <-> CoA + 4,8-dimethylnonanoylcarnitine in the peroxisome. Carnitine Dimethyl Nonanoyl Transferase, Revsible, Peroxisomal (EC 2.3.1.7), encoded by CROT or CRAT. PMID 15464416, 7829107.
- H2O + Pristanoyl Coenzyme A -> CoA + H+ + pristanic acid in the peroxisome. Peroxisomal Acyl Coenzyme A Thioesterase, encoded by ACOT2. PMID 10944470. Closed in the default model.
- CoA + H2O + NAD+ + O2 + Pristanoyl Coenzyme A -> 4,8,12-trimethyltridecanoyl-CoA + H+ + H2O2 + NADH + propanoyl-CoA in the peroxisome. Fatty Acid Beta Oxidation (C15Br->C13Br), Peroxisomal, encoded by ACAA1 and ACOX3 and EHHADH and HSD17B4. PMID 11591435. Closed in the default model.
- 4,8,12-trimethyltridecanoyl-CoA + CoA + H2O + NAD+ + O2 -> acetyl-CoA + H+ + H2O2 + NADH + 2,6,10-Trimethyl Undecanoyl Coenzyme A in the peroxisome. Fatty Acid Beta Oxidation (C13Br->C11Br), Peroxisomal, encoded by ACAA1 and ACOX3 and EHHADH and HSD17B4. PMID 11591435. Closed in the default model.
- CoA + H2O + NAD+ + O2 + 2,6,10-Trimethyl Undecanoyl Coenzyme A -> H+ + H2O2 + NADH + propanoyl-CoA + 4,8-Dimethylnonanoyl Coenzyme A in the peroxisome. Fatty Acid Beta Oxidation (C11Br->C9Br), Peroxisomal, encoded by ACAA1 and ACOX3 and EHHADH and HSD17B4. PMID 11591435. Closed in the default model.
- (6Z,9Z,12Z,15Z)-octadecatetraenoyl-CoA + H+ + malonyl-CoA -> CO2 + CoA + 3-keto-eicosa-8,11,14,17-all-cis-tetraenoyl-CoA in the endoplasmic reticulum. RE3110R (EC 3.3.2.9), encoded by ELOVL5 or ELOVL1 or ELOVL6 or ELOVL2. PMID 10970790.
- H+ + NADPH + 3-keto-eicosa-8,11,14,17-all-cis-tetraenoyl-CoA <-> NADP+ + 3(S)-hydroxy-all-cis-8,11,14,17-eicosatetraenoyl-CoA in the endoplasmic reticulum. RE3112R (EC 3.1.3.59), encoded by ELOVL1. PMID 10970790.
- 3(S)-hydroxy-all-cis-8,11,14,17-eicosatetraenoyl-CoA <-> H2O + eicosa-(2E,8Z,11Z,14Z,17Z)-pentaenoyl-CoA in the endoplasmic reticulum. RE3113R, encoded by ELOVL1. PMID 10970790.
- H+ + NADPH + eicosa-(2E,8Z,11Z,14Z,17Z)-pentaenoyl-CoA <-> (8Z,11Z,14Z,17Z)-eicosatetraenoyl-CoA + NADP+ in the endoplasmic reticulum. RE3106R, encoded by ELOVL1. PMID 10970790.
- (8Z,11Z,14Z,17Z)-eicosatetraenoyl-CoA + H+ + malonyl-CoA -> CO2 + CoA + 3-oxo-docosa-10,13,16,19-all-cis-tetraenoyl-CoA in the endoplasmic reticulum. RE3170R, encoded by ELOVL5 or ELOVL1 or ELOVL6 or ELOVL2. PMID 10970790.
- H+ + NADPH + 3-oxo-docosa-10,13,16,19-all-cis-tetraenoyl-CoA <-> NADP+ + 3(S)-hydroxy-docosa-10,13,16,19-all-cis-tetraenoyl-CoA in the endoplasmic reticulum. RE3171R (EC 6.2.1.3), encoded by ELOVL1. PMID 10970790.
- 3(S)-hydroxy-docosa-10,13,16,19-all-cis-tetraenoyl-CoA <-> H2O + trans,cis,cis,cis,cis-2,10,13,16,19-docosapentaenoyl-CoA in the endoplasmic reticulum. RE3172R, encoded by ELOVL1. PMID 10970790.
- H+ + NADPH + trans,cis,cis,cis,cis-2,10,13,16,19-docosapentaenoyl-CoA <-> 10,13,16,19-docosatetraenoyl-CoA + NADP+ in the endoplasmic reticulum. RE3169R (EC 1.1.1.35), encoded by ELOVL1. PMID 10970790.
- 10,13,16,19-docosatetraenoyl-CoA + H+ + malonyl-CoA -> CO2 + CoA + 3-oxo-tetracosa-12,15,18,21-all-cis-tetraenoyl-CoA in the endoplasmic reticulum. RE3174R, encoded by ELOVL5 or ELOVL1 or ELOVL6 or ELOVL2. PMID 10970790.
- H+ + NADPH + 3-oxo-tetracosa-12,15,18,21-all-cis-tetraenoyl-CoA <-> NADP+ + 3(S)-hydroxy-tetracosa-12,15,18,21-all-cis-tetraenoyl-CoA in the endoplasmic reticulum. RE3175R, encoded by ELOVL1. PMID 10970790.
- 3(S)-hydroxy-tetracosa-12,15,18,21-all-cis-tetraenoyl-CoA <-> H2O + trans,cis,cis,cis,cis-2,12,15,18,21-tetracosapentaenoyl-CoA in the endoplasmic reticulum. RE3176R, encoded by ELOVL1. PMID 10970790.
- H+ + NADPH + trans,cis,cis,cis,cis-2,12,15,18,21-tetracosapentaenoyl-CoA <-> 12,15,18,21-tetracosatetraenoyl-CoA + NADP+ in the endoplasmic reticulum. RE3173R, encoded by ELOVL1. PMID 10970790.